filtered-Reactions.tbl (DriesClose/Validation-PaRMMoSaHN): anaerobic energy metabolism (invertebrates, cytosol)
Organism: an organism or community that the file does not name
17 reactions and 5 genes.

1. ATP:pyruvate 2-O-phosphotransferase, EC 2.7.1.40
   H+ + ADP + Phosphoenolpyruvate → Pyruvate + ATP  (cytosol)
   Genes: MAHDIM_07585

2. L-Alanine:2-oxoglutarate aminotransferase, EC 2.6.1.2
   2-Oxoglutarate + L-Alanine ⇌ Pyruvate + L-Glutamate  (cytosol)
   Genes: MAHDIM_01400

3. L-Aspartate:2-oxoglutarate aminotransferase, EC 2.6.1.1
   2-Oxoglutarate + L-Aspartate ⇌ L-Glutamate + Oxaloacetate  (cytosol)
   Genes: MAHDIM_00625 or MAHDIM_01400 or MAHDIM_10410

4. L-Phenylalanine:2-oxoglutarate aminotransferase, EC 2.6.1.1, 2.6.1.57, 2.6.1.27
   2-Oxoglutarate + L-Phenylalanine ⇌ L-Glutamate + Phenylpyruvate  (cytosol)
   Genes: MAHDIM_00625 or MAHDIM_01400 or MAHDIM_10410

5. L-Tyrosine:2-oxoglutarate aminotransferase, EC 2.6.1.1
   2-Oxoglutarate + L-Tyrosine ⇌ L-Glutamate + p-hydroxyphenylpyruvate  (cytosol)
   Genes: MAHDIM_00625 or MAHDIM_01400 or MAHDIM_10410

6. L-Cysteine:2-oxoglutarate aminotransferase, EC 2.6.1.1
   2-Oxoglutarate + L-Cysteine ⇌ L-Glutamate + Mercaptopyruvate  (cytosol)
   Genes: MAHDIM_00625 or MAHDIM_01400 or MAHDIM_10410

7. L-Cysteate:2-oxoglutarate aminotransferase, EC 2.6.1.1
   2-Oxoglutarate + L-Cysteate ⇌ L-Glutamate + 3-Sulfopyruvate  (cytosol)
   Genes: MAHDIM_00625 or MAHDIM_01400 or MAHDIM_10410

8. 3-Sulfino-L-alanine:2-oxoglutarate aminotransferase, EC 2.6.1.1
   2-Oxoglutarate + 3-Sulfinoalanine ⇌ L-Glutamate + 3-Sulfinopyruvate  (cytosol)
   Genes: MAHDIM_00625 or MAHDIM_01400 or MAHDIM_10410

9. L-erythro-4-Hydroxyglutamate:2-oxoglutarate aminotransferase, EC 2.6.1.1
   2-Oxoglutarate + (2S,4R)-2-amino-4-hydroxypentanedioate ⇌ L-Glutamate + (2R)-2-hydroxy-4-oxopentanedioate  (cytosol)
   Genes: MAHDIM_00625 or MAHDIM_01400 or MAHDIM_10410

10. alanine racemase, EC 5.1.1.10, 5.1.1.1
   L-Alanine ⇌ D-Alanine  (cytosol)
   Genes: MAHDIM_04945

11. GTP:pyruvate 2-O-phosphotransferase, EC 2.7.1.40
   H+ + Phosphoenolpyruvate + GDP → Pyruvate + GTP  (cytosol)
   Genes: MAHDIM_07585

12. CTP:pyruvate 2-O-phosphotransferase, EC 2.7.1.40
   H+ + Phosphoenolpyruvate + CDP → Pyruvate + CTP  (cytosol)
   Genes: MAHDIM_07585

13. UTP:pyruvate 2-O-phosphotransferase, EC 2.7.1.40
   H+ + UDP + Phosphoenolpyruvate → Pyruvate + UTP  (cytosol)
   Genes: MAHDIM_07585

14. ITP:pyruvate 2-O-phosphotransferase, EC 2.7.1.40
   H+ + Phosphoenolpyruvate + IDP → Pyruvate + ITP  (cytosol)
   Genes: MAHDIM_07585

15. dATP:pyruvate 2-O-phosphotransferase, EC 2.7.1.40
   H+ + Phosphoenolpyruvate + dADP → Pyruvate + dATP  (cytosol)
   Genes: MAHDIM_07585

16. dGTP:pyruvate 2-O-phosphotransferase, EC 2.7.1.40
   H+ + Phosphoenolpyruvate + dGDP → Pyruvate + dGTP  (cytosol)
   Genes: MAHDIM_07585

17. NTP:pyruvate O2-phosphotransferase, EC 2.7.1.40
   H+ + Phosphoenolpyruvate + NDP → Pyruvate + NTP  (cytosol)
   Genes: MAHDIM_07585